AGORA2 Helicobacter pylori NQ4099: ROS detoxification
Organism: Helicobacter pylori NQ4099
3 reactions and 7 genes.
Reactions are grouped by the subsystem they have in other AGORA2 strains.

1. Superoxide Dismutase, EC 1.15.1.1
   2 proton + 2 superoxide -> Hydrogen peroxide + O2  (cytoplasm)
   Genes: AYS69_RS04175

2. hydrogen peroxide reductase (thioredoxin), EC 1.11.1.7
   Hydrogen peroxide + Reduced thioredoxin -> 2 Water + Oxidized thioredoxin  (cytoplasm)
   Genes: AYS69_RS07385 or AYS69_RS05075

3. Hydrogen-Peroxide:Hydrogen-Peroxide Oxidoreductase Ec:1.11.1.6
   2 Hydrogen peroxide -> 2 Water + O2  (cytoplasm)
   Genes: WP_000719617.1 or AYS69_RS03125 or WP_000247330.1 or AYS69_RS05320 or WP_000719617.1 or AYS69_RS05320 or AYS69_RS03125 or WP_000247330.1

Genes: AYS69_RS04175, AYS69_RS07385, AYS69_RS05075, WP_000719617.1, AYS69_RS03125, WP_000247330.1, AYS69_RS05320